One subsystem of Generic genome-scale metabolic model of Homo sapiens (QuantitativeBiology/ai-hackathon-humangem), a genome-scale metabolic model of Homo sapiens: 32 reactions and 15 genes.

1. very-long-chain 3-oxoacyl-CoA synthase (malonyl-CoA), EC 2.3.1.199
   H+ + malonyl-CoA + oleoyl-CoA -> 3-oxo-11-cis-eicosenoyl-CoA + CO2 + CoA  (cytosol)
   Genes: ELOVL5 or ELOVL1 or ELOVL4 or ELOVL3 or ELOVL7 or ELOVL6 or ELOVL2
   Evidence: PMID 10970790

2. hydroxysteroid 17-beta dehydrogenase (3-oxo-11-cis-eicosenoyl-CoA), EC 1.1.1.330
   3-oxo-11-cis-eicosenoyl-CoA + H+ + NADPH -> 3(S)-hydroxy-11-cis-eicosenoyl-CoA + NADP+  (cytosol)
   Genes: HSD17B12
   Evidence: PMID 10970790

3. very-long-chain (3R)-3-hydroxyacyl-CoA dehydratase, EC 4.2.1.134
   3(S)-hydroxy-11-cis-eicosenoyl-CoA -> H2O + trans,cis-2,11-eicosadienoyl-CoA  (cytosol)
   Genes: HACD3 or HIGD2A or HACD1 or HACD4 or HACD2
   Evidence: PMID 10970790

4. very-long-chain enoyl-CoA reductase (trans,cis-2,11-eicosadienoyl-CoA), EC 1.3.1.93
   H+ + NADPH + trans,cis-2,11-eicosadienoyl-CoA -> (11Z)-eicosenoyl-CoA + NADP+  (cytosol)
   Genes: TECR or TECRL
   Evidence: PMID 10970790

5. very-long-chain 3-oxoacyl-CoA synthase ((11Z)-eicosenoyl-CoA), EC 2.3.1.199
   (11Z)-eicosenoyl-CoA + H+ + malonyl-CoA -> 3-oxo-13cis-docosenoyl-CoA + CO2 + CoA  (cytosol)
   Genes: ELOVL5 or ELOVL1 or ELOVL4 or ELOVL3 or ELOVL7 or ELOVL6 or ELOVL2
   Evidence: PMID 10970790

6. hydroxysteroid 17-beta dehydrogenase (3-oxo-13cis-docosenoyl-CoA), EC 1.1.1.330
   3-oxo-13cis-docosenoyl-CoA + H+ + NADPH -> 3(S)-hydroxy-13-cis-docosenoyl-CoA + NADP+  (cytosol)
   Genes: HSD17B12
   Evidence: PMID 10970790

7. very-long-chain (3R)-3-hydroxyacyl-CoA dehydratase, EC 4.2.1.134
   3(S)-hydroxy-13-cis-docosenoyl-CoA -> H2O + trans,cis-2,13-docosadienoyl-CoA  (cytosol)
   Genes: HACD3 or HIGD2A or HACD1 or HACD4 or HACD2
   Evidence: PMID 10970790

8. very-long-chain enoyl-CoA reductase (trans,cis-2,13-docosadienoyl-CoA), EC 1.3.1.93
   H+ + NADPH + trans,cis-2,13-docosadienoyl-CoA -> (13Z)-docosenoyl-CoA + NADP+  (cytosol)
   Genes: TECR or TECRL
   Evidence: PMID 10970790

9. very-long-chain 3-oxoacyl-CoA synthase ((13Z)-docosenoyl-CoA), EC 2.3.1.199
   (13Z)-docosenoyl-CoA + H+ + malonyl-CoA -> 3-oxo-cis-15-tetracosaenoyl-CoA + CO2 + CoA  (cytosol)
   Genes: ELOVL5 or ELOVL1 or ELOVL4 or ELOVL3 or ELOVL7 or ELOVL6 or ELOVL2
   Evidence: PMID 10970790

10. hydroxysteroid 17-beta dehydrogenase (3-oxo-cis-15-tetracosaenoyl-CoA), EC 1.1.1.330
   3-oxo-cis-15-tetracosaenoyl-CoA + H+ + NADPH -> 3(S)-hydroxy-cis-15-tetracosaenoyl-CoA + NADP+  (cytosol)
   Genes: HSD17B12
   Evidence: PMID 10970790

11. very-long-chain (3R)-3-hydroxyacyl-CoA dehydratase (3(S)-hydroxy-cis-15...), EC 4.2.1.134
   3(S)-hydroxy-cis-15-tetracosaenoyl-CoA -> H2O + trans,cis-2,15-tetracosadienoyl-CoA  (cytosol)
   Genes: HACD3 or HIGD2A or HACD1 or HACD4 or HACD2
   Evidence: PMID 10970790

12. very-long-chain enoyl-CoA reductase (trans,cis-2,15-tetracosadienoyl-CoA), EC 1.3.1.93
   H+ + NADPH + trans,cis-2,15-tetracosadienoyl-CoA -> (15Z)-tetracosenoyl-CoA + NADP+  (cytosol)
   Genes: TECR or TECRL
   Evidence: PMID 10970790

13. very-long-chain 3-oxoacyl-CoA synthase ((15Z)-tetracosenoyl-CoA), EC 2.3.1.199
   (15Z)-tetracosenoyl-CoA + H+ + malonyl-CoA -> 3-oxo-hexacosenoyl-CoA + CO2 + CoA  (cytosol)
   Genes: ELOVL5 or ELOVL1 or ELOVL4 or ELOVL3 or ELOVL7 or ELOVL6 or ELOVL2
   Evidence: PMID 10970790

14. hydroxysteroid 17-beta dehydrogenase (3-oxo-hexacosenoyl-CoA), EC 1.1.1.330
   3-oxo-hexacosenoyl-CoA + H+ + NADPH -> 3(S)-hydroxy-hexacosenoyl-CoA + NADP+  (cytosol)
   Genes: HSD17B12
   Evidence: PMID 10970790

15. very-long-chain (3R)-3-hydroxyacyl-CoA dehydratase, EC 4.2.1.134
   3(S)-hydroxy-hexacosenoyl-CoA -> H2O + trans,cis-2,17-hexacosadienoyl-CoA  (cytosol)
   Genes: HACD3 or HIGD2A or HACD1 or HACD4 or HACD2
   Evidence: PMID 10970790

16. very-long-chain enoyl-CoA reductase (trans,cis-2,17-hexacosadienoyl-CoA), EC 1.3.1.93
   H+ + NADPH + trans,cis-2,17-hexacosadienoyl-CoA -> hexacosenoyl-CoA + NADP+  (cytosol)
   Genes: TECR or TECRL
   Evidence: PMID 10970790

17. very-long-chain 3-oxoacyl-CoA synthase (cis-vaccenoyl-CoA), EC 2.3.1.199
   cis-vaccenoyl-CoA + H+ + malonyl-CoA -> 3-oxo-13-cis-eicosenoyl-CoA + CO2 + CoA  (cytosol)
   Genes: ELOVL5 or ELOVL1 or ELOVL4 or ELOVL3 or ELOVL7 or ELOVL6 or ELOVL2
   Evidence: PMID 10970790

18. hydroxysteroid 17-beta dehydrogenase (3-oxo-13-cis-eicosenoyl-CoA), EC 1.1.1.330
   3-oxo-13-cis-eicosenoyl-CoA + H+ + NADPH -> 3(S)-hydroxy-13-cis-eicosenoyl-CoA + NADP+  (cytosol)
   Genes: HSD17B12
   Evidence: PMID 10970790

19. very-long-chain (3R)-3-hydroxyacyl-CoA dehydratase, EC 4.2.1.134
   3(S)-hydroxy-13-cis-eicosenoyl-CoA -> H2O + trans,cis-2,13-eicosadienoyl-CoA  (cytosol)
   Genes: HACD3 or HIGD2A or HACD1 or HACD4 or HACD2
   Evidence: PMID 10970790

20. very-long-chain enoyl-CoA reductase (trans,cis-2,13-eicosadienoyl-CoA), EC 1.3.1.93
   H+ + NADPH + trans,cis-2,13-eicosadienoyl-CoA -> (13Z)-eicosenoyl-CoA + NADP+  (cytosol)
   Genes: TECR or TECRL
   Evidence: PMID 10970790

21. very-long-chain 3-oxoacyl-CoA synthase ((7Z)-octadecenoyl-CoA), EC 2.3.1.199
   (7Z)-octadecenoyl-CoA + H+ + malonyl-CoA -> 3-oxo-9-cis-eicosenoyl-CoA + CO2 + CoA  (cytosol)
   Genes: ELOVL5 or ELOVL1 or ELOVL4 or ELOVL3 or ELOVL7 or ELOVL6 or ELOVL2
   Evidence: PMID 10970790

22. hydroxysteroid 17-beta dehydrogenase (3-oxo-9-cis-eicosenoyl-CoA), EC 1.1.1.330
   3-oxo-9-cis-eicosenoyl-CoA + H+ + NADPH -> 3(S)-hydroxy-9-cis-eicosenoyl-CoA + NADP+  (cytosol)
   Genes: HSD17B12
   Evidence: PMID 10970790

23. very-long-chain (3R)-3-hydroxyacyl-CoA dehydratase, EC 4.2.1.134
   3(S)-hydroxy-9-cis-eicosenoyl-CoA -> H2O + trans,cis-2,9-eicosadienoyl-CoA  (cytosol)
   Genes: HACD3 or HIGD2A or HACD1 or HACD4 or HACD2
   Evidence: PMID 10970790

24. very-long-chain enoyl-CoA reductase (trans,cis-2,9-eicosadienoyl-CoA), EC 1.3.1.93
   H+ + NADPH + trans,cis-2,9-eicosadienoyl-CoA -> 9-eicosenoyl-CoA + NADP+  (cytosol)
   Genes: TECR or TECRL
   Evidence: PMID 10970790

25. very-long-chain 3-oxoacyl-CoA synthase (9-eicosenoyl-CoA), EC 2.3.1.199
   9-eicosenoyl-CoA + H+ + malonyl-CoA -> 3-oxo-11cis-docosenoyl-CoA + CO2 + CoA  (cytosol)
   Genes: ELOVL5 or ELOVL1 or ELOVL4 or ELOVL3 or ELOVL7 or ELOVL6 or ELOVL2
   Evidence: PMID 10970790

26. hydroxysteroid 17-beta dehydrogenase (3-oxo-11cis-docosenoyl-CoA), EC 1.1.1.330
   3-oxo-11cis-docosenoyl-CoA + H+ + NADPH -> 3(S)-hydroxy-11-cis-docosenoyl-CoA + NADP+  (cytosol)
   Genes: HSD17B12
   Evidence: PMID 10970790

27. very-long-chain (3R)-3-hydroxyacyl-CoA dehydratase, EC 4.2.1.134
   3(S)-hydroxy-11-cis-docosenoyl-CoA -> H2O + trans,cis-2,11-docosadienoyl-CoA  (cytosol)
   Genes: HACD3 or HIGD2A or HACD1 or HACD4 or HACD2
   Evidence: PMID 10970790

28. very-long-chain enoyl-CoA reductase (trans,cis-2,11-docosadienoyl-CoA), EC 1.3.1.93
   H+ + NADPH + trans,cis-2,11-docosadienoyl-CoA -> (11Z)-docosenoyl-CoA + NADP+  (cytosol)
   Genes: TECR or TECRL
   Evidence: PMID 10970790

29. very-long-chain 3-oxoacyl-CoA synthase ((6Z,9Z)-octadecadienoyl-CoA), EC 2.3.1.199
   (6Z,9Z)-octadecadienoyl-CoA + H+ + malonyl-CoA -> 3-oxo-eicosadienoyl-CoA + CO2 + CoA  (cytosol)
   Genes: ELOVL5 or ELOVL1 or ELOVL4 or ELOVL3 or ELOVL7 or ELOVL6 or ELOVL2
   Evidence: PMID 10970790

30. hydroxysteroid 17-beta dehydrogenase (3-oxo-eicosadienoyl-CoA), EC 1.1.1.330
   3-oxo-eicosadienoyl-CoA + H+ + NADPH -> 3(S)-hydroxy-3-oxo-eicosadienoyl-CoA + NADP+  (cytosol)
   Genes: HSD17B12
   Evidence: PMID 10970790

31. very-long-chain (3R)-3-hydroxyacyl-CoA dehydratase, EC 4.2.1.134
   3(S)-hydroxy-3-oxo-eicosadienoyl-CoA -> H2O + trans,cis-2,8,11-eicosatrienoyl-CoA  (cytosol)
   Genes: HACD3 or HIGD2A or HACD1 or HACD4 or HACD2
   Evidence: PMID 10970790

32. very-long-chain enoyl-CoA reductase (trans,cis-2,8,11-eicosatrienoyl-CoA), EC 1.3.1.93
   H+ + NADPH + trans,cis-2,8,11-eicosatrienoyl-CoA -> (8Z,11Z)-eicosadienoyl-CoA + NADP+  (cytosol)
   Genes: TECR or TECRL
   Evidence: PMID 10970790

Genes: ELOVL5, ELOVL1, ELOVL4, ELOVL3, ELOVL7, ELOVL6, ELOVL2, HSD17B12, HACD3, HIGD2A, HACD1, HACD4, HACD2, TECR, TECRL

Subsystem: Fatty acid biosynthesis (unsaturated)